AGORA2 Escherichia coli PA14: Urea cycle
Organism: Escherichia coli PA14
7 reactions and 10 genes.

reaction | equation | compartment | EC | gene rule | PMID
ACGS: N-acetylglutamate synthase | Acetyl-CoA + L-glutamate → N-acetyl-L-glutamate(2-) + CoA + H+ | cytosol | 2.3.1.1 | 1005495.3.3656_1.peg | -
ACODAr: Acetylornithine deacetylase, reversible | N(2)-acetyl-L-ornithine + H2O ⇌ Acetate + Ornithine | cytosol | 3.5.1.14, 3.5.1.16 | 1005495.3.1906.peg or 1005495.3.2370_10.peg or 1005495.3.3489.peg or 1005495.3.4201.peg | -
OCBT: ornithine carbamoyltransferase | Carbamoyl phosphate + Ornithine ⇌ L-citrulline + H+ + phosphate | cytosol | 2.1.3.3 | 1005495.3.5203_21.peg | -
ORNDC: Ornithine Decarboxylase | H+ + Ornithine → CO2 + Putrescine | cytosol | 4.1.1.17 | ECPA14_RS04755 or ECPA14_RS21390 | -
SPMS: Spermidine Synthase | S-Adenosylmethioninamine + Putrescine → 5-Methylthioadenosine + H+ + Spermidine | cytosol | 2.5.1.16 | ECPA14_RS01555 | -
AGPR: N-acetyl-g-glutamyl-phosphate reductase | 2-acetamido-5-oxopentanoate + NADP+ + phosphate ⇌ N-acetyl-L-gamma-glutamyl phosphate(3-) + H+ + NADPH | cytosol | 1.2.1.38 | 1005495.3.4898.peg | -
G5SADs: L-Glutamate 5-Semialdehyde Dehydratase (Spontaneous) | L-Glutamate 5-semialdehyde → 1-Pyrroline-5-carboxylate + H2O + H+ | cytosol | - | - | -